Nucleotide interconversion in Acinetobacter baumannii OIFC087
Subsystem of AGORA2 Acinetobacter baumannii OIFC087, a genome-scale metabolic model of Acinetobacter baumannii OIFC087, version 2.01. It holds 56 reactions and 33 genes.

reaction | equation | compartment | EC | gene rule | PMID
ADK1: Adenylate Kinase | AMP + ATP <-> 2 ADP | cytosol | 2.7.4.3 | 903929.3.1869_17.peg | -
ADK2: adenylate kinase (Inorganic triphosphate) | AMP + triphosphate(5-) <-> ADP + Diphosphate | cytosol | 2.7.4.3 | ACIN5087_RS14185 | -
ADK3: Adentylate Kinase (GTP) | AMP + GTP <-> ADP + GDP | cytosol | 2.7.4.10, 2.7.4.4 | 903929.3.1869_17.peg | -
ADNCYC: Adenylate Cyclase | ATP -> 3,5-cyclic AMP(1-) + Diphosphate | cytosol | 4.6.1.1 | (ACIN5087_RS05480 or ACIN5087_RS23580) or (ACIN5087_RS05480 or ACIN5087_RS23580) | -
ADPRDP: ADPribose Diphosphatase | ADPribose + H2O -> AMP + 2 H+ + alpha-D-Ribose 5-phosphate | cytosol | 3.6.1.13 | ACIN5087_RS16895 | -
ADSS: Adenylosuccinate Synthase | L-aspartate + GTP + IMP -> N6-(1,2-Dicarboxyethyl)-AMP + GDP + 2 H+ + phosphate | cytosol | 6.3.4.4 | 903929.3.273.peg | -
AP4AH: Ap4A hydrolase | P(1),P(4)-bis(5-adenosyl) tetraphosphate(4-) + H2O -> 2 ADP + 2 H+ | cytosol | 3.6.1.41 | ACIN5087_RS06655 | -
BPNT: 3, 5-Bisphosphate Nucleotidase | H2O + adenosine 3,5-bismonophosphate(4-) -> AMP + phosphate | cytosol | 3.1.3.7, 3.1.3.97 | ACIN5087_RS23530 | -
CYTK1: Cytidylate Kinase (CMP) | ATP + CMP <-> ADP + CDP | cytosol | 2.7.4.14, 2.7.4.25 | ACIN5087_RS23195 | -
ADK5: adenylate kinase (CTP) | AMP + CTP <-> ADP + CDP | cytosol | - | 903929.3.1869_17.peg | -
NDPK3: Nucleoside-Diphosphate Kinase (ATP:CDP) | ATP + CDP <-> ADP + CTP | cytosol | 2.7.4.6 | ACIN5087_RS11565 | -
DCTPD2: dCTP deaminase | CTP + H2O + H+ -> Ammonium + UTP | cytosol | 3.5.4.13 | ACIN5087_RS17335 | -
CTPS1: CTP Synthase (NH3) | ATP + Ammonium + UTP -> ADP + CTP + 2 H+ + phosphate | cytosol | 6.3.4.2 | ACIN5087_RS15600 | -
NDPK2: Nucleoside-Diphosphate Kinase (ATP:UDP) | ATP + UDP <-> ADP + UTP | cytosol | 2.7.4.6 | 903929.3.1333_16.peg | -
UTPATPT: Uridine triphosphate:AMP phosphotransferase | AMP + UTP <-> ADP + UDP | cytosol | 2.7.4.10 | 903929.3.1869_17.peg | -
RNDR3: Ribonucleoside-Diphosphate Reductase (CDP) | CDP + Reduced thioredoxin -> dCDP + H2O + Oxidized thioredoxin | cytosol | 1.17.4.1 | ACIN5087_RS17125 or ACIN5087_RS17135 | -
ADK8: adenylate kinase (dCTP) | AMP + dCTP <-> ADP + dCDP | cytosol | - | 903929.3.1869_17.peg | -
CYTK2: Cytidylate Kinase (dCMP) | ATP + dCMP <-> ADP + dCDP | cytosol | 2.7.4.13, 2.7.4.14, 2.7.4.25 | ACIN5087_RS23195 | -
NDPK7: Nucleoside-Diphosphate Kinase (ATP:dCDP) | ATP + dCDP <-> ADP + dCTP | cytosol | 2.7.4.6 | ACIN5087_RS11565 | -
DCTPD: dCTP deaminase | dCTP + H2O + H+ -> dUTP + Ammonium | cytosol | 3.5.4.13 | ACIN5087_RS17335 | -
ADK11: adenylate kinase (dUTP) | AMP + dUTP <-> ADP + dUDP | cytosol | - | 903929.3.1869_17.peg | -
NDPK6: Nucleoside-Diphosphate Kinase (ATP:dUDP) | ATP + dUDP <-> ADP + dUTP | cytosol | 2.7.4.6 | ACIN5087_RS11565 | -
DGK1: Deoxyguanylate Kinase (dGMP:ATP) | ATP + dGMP <-> ADP + dGDP | cytosol | 2.7.4.12, 2.7.4.13, 2.7.4.8 | ACIN5087_RS20525 or ACIN5087_RS16155 | -
ADK9: adenylate kinase (dGTP) | AMP + dGTP <-> ADP + dGDP | cytosol | - | 903929.3.1869_17.peg | -
NDPK5: Nucleoside-Diphosphate Kinase (ATP:dGDP) | ATP + dGDP <-> ADP + dGTP | cytosol | 2.7.4.6 | ACIN5087_RS11565 | -
DURIPP: Deoxyuridine Phosphorylase | Deoxyuridine + phosphate <-> 2-Deoxy-D-ribose 1-phosphate + uracil | cytosol | 2.4.2.1, 2.4.2.2, 2.4.2.3, 2.4.2.4 | ACIN5087_RS21790 | -
HXAND: hypoxanthine dehydrogenase | H2O + Hypoxanthine + NAD+ -> H+ + NADH + Xanthine | cytosol | 1.17.1.4 | ACIN5087_RS20885 or ACIN5087_RS20880 or ACIN5087_RS20880 | -
PUNP7: Purine-Nucleoside Phosphorylase (Xanthosine) | phosphate + xanthosine <-> alpha-D-Ribose 1-phosphate + Xanthine | cytosol | 2.4.2.-, 2.4.2.1 | ACIN5087_RS21790 | -
PUNP1: Purine-Nucleoside Phosphorylase (Adenosine) | Adenosine + phosphate <-> Adenine + alpha-D-Ribose 1-phosphate | cytosol | 2.4.2.1 | ACIN5087_RS21790 | -
IMPD: IMP Dehydrogenase | H2O + IMP + NAD+ -> H+ + NADH + Xanthosine 5-phosphate | cytosol | 1.1.1.205 | 903929.3.1516_19.peg | -
GMPS2: GMP Synthase | ATP + L-glutamine + H2O + Xanthosine 5-phosphate -> AMP + L-glutamate + GMP + 2 H+ + Diphosphate | cytosol | 6.3.5.2 | 903929.3.2129_17.peg or 903929.3.3036_17.peg | -
GK1: Guanylate Kinase (GMP:ATP) | ATP + GMP <-> ADP + GDP | cytosol | 2.7.4.8 | ACIN5087_RS16155 or ACIN5087_RS20525 | -
GK2: guanylate kinase (GMPdATP) | dATP + GMP <-> dADP + GDP | cytosol | 2.7.4.8 | ACIN5087_RS20525 or ACIN5087_RS16155 | -
ADK7: adenylate kinase (dATP) | AMP + dATP <-> ADP + dADP | cytosol | - | 903929.3.1869_17.peg | -
NDPK8: Nucleoside-Diphosphate Kinase (ATP:dADP) | ATP + dADP <-> ADP + dATP | cytosol | 2.7.4.6 | ACIN5087_RS11565 | -
r0345: ATP:AMP Phosphotransferase Ec:2.7.4.11 | ATP + dAMP(2-) <-> ADP + dADP | cytosol | 2.7.4.11 | ACIN5087_RS14185 | -
NTD9: 5-Nucleotidase (GMP) | GMP + H2O -> Guanosine + phosphate | cytosol | 3.1.3.5 | ACIN5087_RS05685 | -
NTD10: 5-Nucleotidase (XMP) | H2O + Xanthosine 5-phosphate -> phosphate + xanthosine | cytosol | 3.1.3.5 | ACIN5087_RS05685 | -
NDPK1: Nucleoside-Diphosphate Kinase (ATP:GDP) | ATP + GDP <-> ADP + GTP | cytosol | 2.7.4.6 | ACIN5087_RS11565 | -
NTD6: 5-Nucleotidase (dAMP) | dAMP(2-) + H2O -> 2-deoxyadenosine + phosphate | cytosol | 3.1.3.5, 3.1.3.89 | ACIN5087_RS05685 | -
DADA: Deoxyadenosine Deaminase | 2-deoxyadenosine + H2O + H+ -> Deoxyinosine + Ammonium | cytosol | 3.5.4.4 | ACIN5087_RS16695 or ACIN5087_RS10385 | -
NTD7: 5-Nucleotidase (AMP) | AMP + H2O -> Adenosine + phosphate | cytosol | 3.1.3.5 | ACIN5087_RS05685 | -
NTD8: 5-Nucleotidase (dGMP) | dGMP + H2O -> Deoxyguanosine + phosphate | cytosol | 3.1.3.5, 3.1.3.89 | ACIN5087_RS05685 | -
PPGPPDP: guanosine-3,5-bis(diphosphate) 3-diphosphatase | H2O + Guanosine 3,5-bis(diphosphate) -> GDP + Diphosphate | cytosol | 3.1.7.2 | ACIN5087_RS20515 or ACIN5087_RS12025 | -
RNDR1: Ribonucleoside-Diphosphate Reductase (ADP) | ADP + Reduced thioredoxin -> dADP + H2O + Oxidized thioredoxin | cytosol | 1.17.4.1 | ACIN5087_RS17125 or ACIN5087_RS17135 | -
RNDR2: Ribonucleoside-Diphosphate Reductase (GDP) | GDP + Reduced thioredoxin -> dGDP + H2O + Oxidized thioredoxin | cytosol | 1.17.4.1 | ACIN5087_RS17125 or ACIN5087_RS17135 | -
RNDR4: Ribonucleoside-Diphosphate Reductase (UDP) | Reduced thioredoxin + UDP -> dUDP + H2O + Oxidized thioredoxin | cytosol | 1.17.4.1 | ACIN5087_RS17125 or ACIN5087_RS17135 | -
SADT: Sulfate Adenylyltransferase | ATP + H+ + sulfate -> 5-adenylyl sulfate(2-) + Diphosphate | cytosol | 2.7.7.4 | 903929.3.1891_9.peg or 903929.3.1892_10.peg | -
ADSK: Adenylyl-Sulfate Kinase | 5-adenylyl sulfate(2-) + ATP -> ADP + H+ + Phosphoadenosine phosphosulfate | cytosol | 2.7.1.25 | 903929.3.1891_9.peg | -
TMDS: Thymidylate Synthase | dUMP + 5,10-Methylenetetrahydrofolate -> 7,8-Dihydrofolate + dTMP | cytosol | 2.1.1.45 | 903929.3.1293_20.peg | -
DTMPK: DTMP Kinase | ATP + dTMP -> ADP + dTDP | cytosol | 2.7.4.12, 2.7.4.13, 2.7.4.9 | ACIN5087_RS13440 or ACIN5087_RS13960 | -
ADK10: adenylate kinase (dTTP) | AMP + dTTP <-> ADP + dTDP | cytosol | - | 903929.3.1869_17.peg | -
NDPK4: Nucleoside-Diphosphate Kinase (ATP:dTDP) | ATP + dTDP <-> ADP + dTTP | cytosol | 2.7.4.6 | ACIN5087_RS11565 | -
UMPK: UMP Kinase | ATP + UMP <-> ADP + UDP | cytosol | 2.7.4.14, 2.7.4.22, 2.7.4.4 | - | -
CYTDK3: ITPcytidine 5-phosphotransferase | Cytidine + ITP(3-) -> CMP + H+ + IDP(3-) | cytosol | 2.7.4.14 | ACIN5087_RS23195 | -
NDPK9: Nucleoside-Diphosphate Kinase (ATP:IDP) | ATP + IDP(3-) <-> ADP + ITP(3-) | cytosol | 2.7.4.6 | ACIN5087_RS11565 | -

Genes: 903929.3.1869_17.peg, ACIN5087_RS14185, ACIN5087_RS05480, ACIN5087_RS23580, ACIN5087_RS16895, 903929.3.1891_9.peg, 903929.3.273.peg, ACIN5087_RS06655, ACIN5087_RS23530, ACIN5087_RS15600, ACIN5087_RS23195, ACIN5087_RS16695, ACIN5087_RS10385, ACIN5087_RS17335, ACIN5087_RS20525, ACIN5087_RS16155, ACIN5087_RS13440, ACIN5087_RS13960, ACIN5087_RS21790, 903929.3.2129_17.peg, 903929.3.3036_17.peg, ACIN5087_RS20885, ACIN5087_RS20880, 903929.3.1516_19.peg, ACIN5087_RS11565, 903929.3.1333_16.peg, ACIN5087_RS05685, ACIN5087_RS20515, ACIN5087_RS12025, ACIN5087_RS17125, ACIN5087_RS17135, 903929.3.1892_10.peg, 903929.3.1293_20.peg